One subsystem of Gut microbiome atlas model msp_0377, a genome-scale metabolic model of Bacteroides barnesiae (metagenomic species pangenome msp_0377): 19 reactions.
The model file names no subsystems; reactions are grouped by the subsystem or pathway that their identifiers have in BiGG, VMH, KEGG or MetaCyc, so a group may be only a fragment of its pathway.

- H2O + Chitobiose → 2 N-Acetyl-D-glucosamine in the cytosol. Hexosaminidase (EC 3.2.1.52), no gene assigned.
- N-Acetyl-D-glucosamine ⇌ N-Acetyl-D-mannosamine in the cytosol. N-Acyl-D-glucosamine 2-epimerase (EC 5.1.3.8), no gene assigned.
- H2O + Phosphoenolpyruvate + N-Acetyl-D-mannosamine → Phosphate + H+ + Neu5Ac in the cytosol. N-Acetylneuraminate pyruvate-lyase (pyruvate-phosphorylating) (EC 2.5.1.56, 4.1.3.19), no gene assigned.
- Neu5Ac ⇌ Pyruvate + N-Acetyl-D-mannosamine in the cytosol. N-Acetylneuraminate pyruvate-lyase (EC 4.1.3.3), no gene assigned.
- ATP + GLUM → ADP + D-Glucosamine phosphate in the cytosol. ATP:D-glucosamine phosphotransferase (EC 2.7.1.1, 2.7.1.8), no gene assigned.
- H2O + D-Glucosamine phosphate ⇌ NH3 + D-fructose-6-phosphate in the cytosol. D-Glucosamine-6-phosphate ketol-isomerase(deaminating) (EC 3.5.99.6), no gene assigned.
- D-Glucosamine1-phosphate ⇌ D-Glucosamine phosphate in the cytosol. D-Glucosamine 1-phosphate 1,6-phosphomutase (EC 5.4.2.10, 5.4.2.2), no gene assigned.
- Acetyl-CoA + D-Glucosamine1-phosphate → CoA + H+ + N-Acetyl-D-glucosamine1-phosphate in the cytosol. Acetyl-CoA:D-glucosamine-1-phosphate N-acetyltransferase (EC 2.3.1.157, 2.3.1.4), no gene assigned.
- UTP + N-Acetyl-D-glucosamine1-phosphate ⇌ PPi + UDP-N-acetylglucosamine in the cytosol. UTP:N-acetyl-alpha-D-glucosamine-1-phosphate uridylyltransferase (EC 2.7.7.23), no gene assigned.
- UDP-N-acetylglucosamine ⇌ UDP-N-acetyl-D-mannosamine in the cytosol. UDP-N-acetyl-D-glucosamine 2-epimerase (EC 5.1.3.14), no gene assigned.
- H2O + UDP-N-acetyl-D-mannosamine → UDP + N-Acetyl-D-mannosamine in the cytosol. rxn01953 (EC 3.1.4.-, 5.1.3.14), no gene assigned.
- UDP-N-acetylglucosamine + Phosphoenolpyruvate ⇌ Phosphate + H+ + UDP-N-acetylglucosamine enolpyruvate in the cytosol. Phosphoenolpyruvate:UDP-N-acetyl-D-glucosamine (EC 2.5.1.7), no gene assigned.
- NADH + H+ + UDP-N-acetylglucosamine enolpyruvate → NAD + UDP-MurNAc in the cytosol. UDP-N-acetylmuramate:NADP+ oxidoreductase (EC 1.1.1.158), no gene assigned.
- NADPH + H+ + UDP-N-acetylglucosamine enolpyruvate → NADP + UDP-MurNAc in the cytosol. UDP-N-acetylmuramate:NADP+ oxidoreductase (EC 1.1.1.158), no gene assigned.
- Undecaprenylphosphate + UDP-L-Ara4FN ⇌ UDP + Undecaprenyl phosphate alpha-L-Ara4FN in the cytosol. rxn07476 (EC 2.7.8.-), no gene assigned.
- H2O + MurNAc 6-phosphate → D-Lactate + N-Acetyl-D-glucosamine 6-phosphate in the cytosol. N-acetylmuramate 6-phosphate hydrolase (EC 4.2.1.126), no gene assigned.
- H2O + N-Acetyl-D-glucosamine 6-phosphate → Acetate + D-Glucosamine phosphate in the cytosol. N-Acetyl-D-glucosamine-6-phosphate amidohydrolase (EC 3.5.1.25), no gene assigned.
- N-Acetyl-D-glucosamine 6-phosphate ⇌ N-Acetylmannosamine 6-phosphate in the cytosol. N-Acetyl-D-glucosamine 6-phosphate 2-epimerase (EC 5.1.3.9), no gene assigned.
- H2O + Phosphoenolpyruvate + N-Acetylmannosamine 6-phosphate → Phosphate + H+ + N-Acetylneuraminate 9-phosphate in the cytosol. N-Acetylneuraminate 9-phosphate pyruvate-lyase (EC 2.5.1.56, 2.5.1.57), no gene assigned.

Subsystem: Amino sugar and nucleotide sugar metabolism